Leptospira_interrogans_serovar_Lai_str._56601_SEED_model (yw595/SEED): Lysine Biosynthesis DAP Pathway
Organism: Leptospira interrogans serovar Lai str. 56601
5 reactions and 5 genes.

1. LL-2,6-diaminoheptanedioate:2-oxoglutarate aminotransferase (rxn07441), EC 2.6.1.83
   2-Oxoglutarate + LL-2,6-Diaminopimelate => H2O + L-Glutamate + H+ + tetrahydrodipicolinate  (cytosol)
   Genes: peg.776

2. 2,3,4,5-Tetrahydrodipicolinate:NADP+ oxidoreductase (rxn02929), EC 1.3.1.26
   NADP + tetrahydrodipicolinate <=> NADPH + H+ + Dihydrodipicolinate  (cytosol)
   Genes: peg.3304

3. LL-2,6-Diaminoheptanedioate 2-epimerase (rxn01974), EC 5.1.1.7
   LL-2,6-Diaminopimelate <=> meso-2,6-Diaminopimelate  (cytosol)
   Genes: peg.83

4. meso-2,6-Diaminoheptanedioate carboxy-lyase (rxn00313), EC 4.1.1.20
   H+ + meso-2,6-Diaminopimelate => CO2 + L-Lysine  (cytosol)
   Genes: peg.1047

5. L-Aspartate-4-semialdehyde hydro-lyase (adding pyruvate and (rxn01644), EC 4.2.1.52
   Pyruvate + L-Aspartate4-semialdehyde => 2 H2O + H+ + Dihydrodipicolinate  (cytosol)
   Genes: peg.3305

Genes: peg.776, peg.3304, peg.1047, peg.83, peg.3305